Pathway: beta-Alanine metabolism - Legionella pneumophila subsp. pneumophila HL06041035 (serogroup 1)
KEGG pathway lph00410
Organism: Legionella pneumophila subsp. pneumophila HL06041035 (serogroup 1) (Prokaryotes > Bacteria > other Gammaproteobacteria > Legionella)
The steps and any description are KEGG's general ones. This genome's genes are matched to them by orthology.
Class: Metabolism > Metabolism of other amino acids

Reactions:
Propenoyl-CoA <=> 3-Hydroxypropionyl-CoA. 3-Hydroxypropionyl-CoA <=> Propenoyl-CoA + H2O (R03045, EC 4.2.1.17). Catalysed by 3-hydroxyacyl-CoA dehydrogenase / enoyl-CoA hydratase / 3-hydroxybutyryl-CoA epimerase: yfcX (LPV_1734).
3-Oxopropanoate => Acetyl-CoA. 3-Oxopropanoate + CoA + NAD+ <=> Acetyl-CoA + CO2 + NADH + H+ (R00705, EC 1.2.1.18, 1.2.1.27). Catalysed by malonate-semialdehyde dehydrogenase (acetylating) / methylmalonate-semialdehyde dehydrogenase: mmsA (LPV_0145).
3-Oxopropanoate => Acetyl-CoA. 3-Oxopropanoate + CoA + NADP+ <=> Acetyl-CoA + CO2 + NADPH + H+ (R00706, EC 1.2.1.18). Catalysed by malonate-semialdehyde dehydrogenase (acetylating) / methylmalonate-semialdehyde dehydrogenase: mmsA.
beta-Alanine <=> 3-Oxopropanoate. beta-Alanine + 2-Oxoglutarate <=> 3-Oxopropanoate + L-Glutamate (R00908, EC 2.6.1.19). Catalysed by 4-aminobutyrate aminotransferase / (S)-3-amino-2-methylpropionate transaminase / 5-aminovalerate transaminase: gabT (LPV_0321).
beta-Alanine => Pantothenate. ATP + (R)-Pantoate + beta-Alanine <=> AMP + Diphosphate + Pantothenate (R02473, EC 6.3.2.1). Catalysed by pantoate--beta-alanine ligase: panC (LPV_3006).
L-Aspartate => beta-Alanine. L-Aspartate <=> beta-Alanine + CO2 (R00489, EC 4.1.1.11). Catalysed by aspartate 1-decarboxylase: panD (LPV_3302).
1,3-Diaminopropane => 3-Aminopropanal. 1,3-Diaminopropane + Oxygen + H2O <=> 3-Aminopropanal + Ammonia + Hydrogen peroxide (R03139, EC 1.4.3.21). Catalysed by primary-amine oxidase: tynA (LPV_3277).
